Exopolysaccharide biosynthesis - Leclercia sp. W6
KEGG pathway ley00543
Organism: Leclercia sp. W6 (Prokaryotes > Bacteria > Enterobacteria > Leclercia)
Projected from a reference pathway through KEGG orthologs, so not all of it need apply to this organism.
Class: Metabolism > Glycan biosynthesis and metabolism

Genes
  DVA43_02765: undecaprenyl-phosphate glucose phosphotransferase [K03606; EC 2.7.8.31]
  wcaI (DVA43_02750): colanic acid biosynthesis glycosyltransferase WcaI [K03208]
  wcaF (DVA43_02730): colanic acid biosynthesis acetyltransferase WcaF [K03818; EC 2.3.1.-]
  wcaE (DVA43_02725): colanic acid biosynthesis glycosyltransferase WcaE [K13683; EC 2.4.-.-]
  wcaC (DVA43_02715): colanic acid biosynthesis glycosyltransferase WcaC [K13684; EC 2.4.-.-]
  DVA43_02710: colanic acid biosynthesis acetyltransferase WcaB [K03819; EC 2.3.1.-]
  wcaA (DVA43_02705): colanic acid biosynthesis glycosyltransferase WcaA [K25875]
  wcaL (DVA43_02780): colanic acid biosynthesis glycosyltransferase WcaL [K16703; EC 2.4.-.-]
  wcaK (DVA43_02775): colanic acid biosynthesis pyruvyl transferase WcaK [K16710]
  DVA43_18790: UDP-N-acetylglucosamine--undecaprenyl-phosphate N-acetylglucosaminephosphotransferase [K02851; EC 2.7.8.33, 2.7.8.35]
  DVA43_18835: lipopolysaccharide N-acetylmannosaminouronosyltransferase [K02852; EC 2.4.1.180]
  DVA43_18825: TDP-N-acetylfucosamine:lipid II N-acetylfucosaminyltransferase [K12582; EC 2.4.1.325]
  DVA43_05545: poly-beta-1,6 N-acetyl-D-glucosamine synthase [K11936; EC 2.4.1.-]
  pgaD (DVA43_05550): poly-beta-1,6-N-acetyl-D-glucosamine biosynthesis protein PgaD [K11937]
  DVA43_16955: serine O-acetyltransferase [K00640; EC 2.3.1.30]
